One subsystem of acAMD-5_SEED_model (celawson87/reverseEcology), a genome-scale metabolic model of an organism or community that the file does not name: 11 reactions and 11 genes.
The model file names no subsystems; reactions are grouped by the subsystem or pathway that their identifiers have in BiGG, VMH, KEGG or MetaCyc, so a group may be only a fragment of its pathway.

1. L-Histidinol-phosphate phosphohydrolase, EC 3.1.3.15
   H2O + L-histidinol-phosphate -> L-Histidinol + H+ + Phosphate  (cytosol_0)
   Genes: acAMD-5_CDS_7

2. L-Histidinol:NAD+ oxidoreductase, EC 1.1.1.23
   L-Histidinol + NAD <-> L-Histidinal + H+ + NADH  (cytosol_0)
   Genes: acAMD-5_CDS_245

3. L-Histidinal:NAD+ oxidoreductase, EC 1.1.1.23
   L-Histidinal + H2O + NAD -> 2 H+ + L-Histidine + NADH  (cytosol_0)
   Genes: acAMD-5_CDS_245

4. Imidazole acetaldehyde:NAD+ oxidoreductase, EC 1.2.1.3
   Imidazole acetaldehyde + H2O + NAD -> 2 H+ + NADH + 4-Imidazoleacetate  (cytosol_0)
   Genes: acAMD-5_CDS_454 or acAMD-5_CDS_455

5. 5-Amino-2-oxopentanoate:2-oxoglutarate aminotransferase, EC 2.6.1.9
   L-histidinol-phosphate + 2-Oxoglutarate <-> imidazole acetol-phosphate + L-Glutamate  (cytosol_0)
   Genes: acAMD-5_CDS_246 and unknown gene

6. 1-(5-Phospho-D-ribosyl)-ATP:pyrophosphate phosphoribosyl-transferase, EC 2.4.2.17
   ATP + PRPP -> PPi + Phosphoribosyl-ATP  (cytosol_0)
   Genes: acAMD-5_CDS_291

7. Phosphoribosyl-ATP pyrophosphohydrolase, EC 3.6.1.31
   H2O + Phosphoribosyl-ATP -> Phosphoribosyl-AMP + PPi  (cytosol_0)
   Genes: acAMD-5_CDS_253 and acAMD-5_CDS_253

8. 1-(5-phospho-D-ribosyl)-AMP 1,6-hydrolase, EC 3.5.4.19
   H2O + Phosphoribosyl-AMP <-> phosphoribosylformiminoaicar-phosphate  (cytosol_0)
   Genes: acAMD-5_CDS_253 and acAMD-5_CDS_253

9. N-(5'-Phospho-D-ribosylformimino)-5-amino-1-, EC 5.3.1.16
   phosphoribosylformiminoaicar-phosphate <-> phosphoribulosylformimino-AICAR-phosphate  (cytosol_0)
   Genes: acAMD-5_CDS_249

10. Imidazole-glycerol-3-phosphate synthase, EC 2.4.2.-, 4.1.3.-, 4.3.2.10
   phosphoribulosylformimino-AICAR-phosphate + L-Glutamine -> H+ + AICAR + L-Glutamate + D-erythro-imidazol-glycerol-phosphate  (cytosol_0)
   Genes: acAMD-5_CDS_251 and acAMD-5_CDS_248

11. D-erythro-1-(Imidazol-4-yl)glycerol 3-phosphate hydro-lyase, EC 4.2.1.19
   D-erythro-imidazol-glycerol-phosphate -> imidazole acetol-phosphate + H2O  (cytosol_0)
   Genes: acAMD-5_CDS_247

Genes: acAMD-5_CDS_7, acAMD-5_CDS_454, acAMD-5_CDS_455, acAMD-5_CDS_253, acAMD-5_CDS_249, acAMD-5_CDS_246, acAMD-5_CDS_245, acAMD-5_CDS_247, acAMD-5_CDS_291, acAMD-5_CDS_251, acAMD-5_CDS_248

Subsystem: Histidine metabolism